Cardiolipin Biosynthesis CL(i-13:0/i-24:0/i-19:0/a-15:0)[rac] (PW567191)

Organism: Mus musculus
Category: Metabolic
Propagated by homology from PW520257

Description
Cardiolipin (CL) is an important component of the inner mitochondrial membrane where it constitutes about 20% of the total lipid composition. It is essential for the optimal function of numerous enzymes that are involved in mitochondrial energy metabolism (Wikipedia). Cardiolipin biosynthesis occurs mainly in the mitochondria, but there also exists an alternative synthesis route for CDP-diacylglycerol that takes place in the endoplasmic reticulum. This second route may supplement this pathway. All membrane-localized enzymes are coloured dark green in the image. First, dihydroxyacetone phosphate (or glycerone phosphate) from glycolysis is used by the cytosolic enzyme glycerol-3-phosphate dehydrogenase [NAD(+)] to synthesize sn-glycerol 3-phosphate. Second, the mitochondrial outer membrane enzyme glycerol-3-phosphate acyltransferase esterifies an acyl-group to the sn-1 position of sn-glycerol 3-phosphate to form 1-acyl-sn-glycerol 3-phosphate (lysophosphatidic acid or LPA). Third, the enzyme 1-acyl-sn-glycerol-3-phosphate acyltransferase converts LPA into phosphatidic acid (PA or 1,2-diacyl-sn-glycerol 3-phosphate) by esterifying an acyl-group to the sn-2 position of the glycerol backbone. PA is then transferred to the inner mitochondrial membrane to continue cardiolipin synthesis. Fourth, magnesium-dependent phosphatidate cytidylyltransferase catalyzes the conversion of PA into CDP-diacylglycerol. Fifth, CDP-diacylglycerol--glycerol-3-phosphate 3-phosphatidyltransferase synthesizes phosphatidylglycerophosphate (PGP). Sixth, phosphatidylglycerophosphatase and protein-tyrosine phosphatase dephosphorylates PGP to form phosphatidylglycerol (PG). Last, cardiolipin synthase catalyzes the synthesis of cardiolipin by transferring a phosphatidyl group from a second CDP-diacylglycerol to PG. It requires a divalent metal cation cofactor.

Reactions among these elements
1. Dihydroxyacetone phosphate + NADH => Glycerol 3-phosphate + NAD; catalysed by Glycerol-3-phosphate dehydrogenase [NAD(+)], cytoplasmic (Gpd1)
2. Isotridecanoyl-CoA + Glycerol 3-phosphate => Coenzyme A + LysoPA(i-13:0/0:0); catalysed by Glycerol-3-phosphate acyltransferase
3. LysoPA(i-13:0/0:0) + Isotetracosanoyl-CoA => PA(i-13:0/i-24:0) + Coenzyme A; catalysed by 1-Acyl-sn-glycerol-3-phosphate acyltransferase epsilon
4. Cytidine triphosphate + PA(i-13:0/i-24:0) => Pyrophosphate + CDP-DG(i-13:0/i-24:0); catalysed by Phosphatidate cytidylyltransferase 2
5. CDP-DG(i-13:0/i-24:0) + Glycerol 3-phosphate => PGP(i-13:0/i-24:0) + Cytidine monophosphate; catalysed by CDP-diacylglycerol--glycerol-3-phosphate 3-phosphatidyltransferase, mitochondrial

Proteins
Glycerol-3-phosphate dehydrogenase [NAD(+)], cytoplasmic (Gpd1, P13707); Glycerol-3-phosphate dehydrogenase [NAD(+)], cytoplasmic (Gpd1, Q5DTS5); 1-Acyl-sn-glycerol-3-phosphate acyltransferase epsilon (Agpat5, Q9D1E8); 1-acyl-sn-glycerol-3-phosphate acyltransferase epsilon (Agpat5, Q8CGN6); Phosphatidate cytidylyltransferase 2 (Cds2, Q99L43); Phosphatidate cytidylyltransferase 2 (Cds2, Q6NSU1); CDP-diacylglycerol--glycerol-3-phosphate 3-phosphatidyltransferase, mitochondrial (Pgs1, Q8BHF7); CDP-diacylglycerol--glycerol-3-phosphate 3-phosphatidyltransferase, mitochondrial (Pgs1, Q8R4R7); Phosphatidylglycerophosphatase and protein-tyrosine phosphatase 1 (Ptpmt1, Q66GT5); Phosphatidylglycerophosphatase and protein-tyrosine phosphatase 1 (Ptpmt1, Q9D622); Glycerol-3-phosphate acyltransferase; Cardiolipin synthase

Genes in the diagram
Gpam, Crls1

Metabolites
CDP-DG(i-13:0/i-24:0); CDP-DG(i-19:0/a-15:0); Coenzyme A; Cytidine monophosphate; Cytidine triphosphate; Dihydroxyacetone phosphate; Glycerol 3-phosphate; Hydrogen Ion; Isotetracosanoyl-CoA; Isotridecanoyl-CoA; LysoPA(i-13:0/0:0); NAD; NADH; PA(i-13:0/i-24:0); PG(16:0/16:0); PGP(i-13:0/i-24:0); Phosphate; Pyrophosphate; Water